SRR9220652.asm1 (Gibbons-Lab/2021_microbiome_course_data): Lysine degradation
Organism: an organism or community that the file does not name
3 reactions.
The model file names no subsystems; reactions are grouped by the subsystem or pathway that their identifiers have in BiGG, VMH, KEGG or MetaCyc, so a group may be only a fragment of its pathway.

1. ALDH_1
   H2O + (S)-Methylmalonate semialdehyde + NAD+ <-> 2 H+ + Methylmalonate + NADH  (cytosol)

2. BUTCT2
   Acetoacetate + Butanoyl-CoA -> Acetoacetyl-CoA + Butyrate (n-C4:0)  (cytosol)

3. GCDH
   Glutaryl-CoA mitochondria <-> Crotonoyl-CoA + CO2 + H+  (cytosol)